Cardiolipin Biosynthesis CL(22:6(4Z,7Z,10Z,13Z,16Z,19Z)/22:5(7Z,10Z,13Z,16Z,19Z)/20:3(11Z,14Z,17Z)/14:0) (SMP0255639)

Organism: Homo sapiens
Category: Metabolite Pathway / Metabolic

Reactions among these elements:
1. Dihydroxyacetone phosphate + NADH => Glycerol 3-phosphate + NAD; enzyme: Glycerol-3-phosphate dehydrogenase [NAD(+)], cytoplasmic (GPD1)
2. Docosahexaenoyl-CoA + Glycerol 3-phosphate => Coenzyme A + LysoPA(22:6(4Z,7Z,10Z,13Z,16Z,19Z)/0:0); enzyme: Glycerol-3-phosphate acyltransferase (GPAM)
3. LysoPA(22:6(4Z,7Z,10Z,13Z,16Z,19Z)/0:0) + Clupanodonoyl-CoA => PA(22:6(4Z,7Z,10Z,13Z,16Z,19Z)/22:5(7Z,10Z,13Z,16Z,19Z)) + Coenzyme A; enzyme: 1-Acyl-sn-glycerol-3-phosphate acyltransferase epsilon (AGPAT5)
4. Cytidine triphosphate + PA(22:6(4Z,7Z,10Z,13Z,16Z,19Z)/22:5(7Z,10Z,13Z,16Z,19Z)) => Pyrophosphate + CDP-DG(22:6(4Z,7Z,10Z,13Z,16Z,19Z)/22:5(7Z,10Z,13Z,16Z,19Z)); enzyme: Phosphatidate cytidylyltransferase 2 (CDS2)
5. CDP-DG(22:6(4Z,7Z,10Z,13Z,16Z,19Z)/22:5(7Z,10Z,13Z,16Z,19Z)) + Glycerol 3-phosphate => PGP(22:6(4Z,7Z,10Z,13Z,16Z,19Z)/22:5(7Z,10Z,13Z,16Z,19Z)) + Cytidine monophosphate; enzyme: CDP-diacylglycerol--glycerol-3-phosphate 3-phosphatidyltransferase, mitochondrial (PGS1)

Proteins:
Glycerol-3-phosphate dehydrogenase [NAD(+)], cytoplasmic (GPD1, P21695); 1-Acyl-sn-glycerol-3-phosphate acyltransferase epsilon (AGPAT5, Q9NUQ2); Phosphatidate cytidylyltransferase 2 (CDS2, O95674); CDP-diacylglycerol--glycerol-3-phosphate 3-phosphatidyltransferase, mitochondrial (PGS1, Q32NB8); Phosphatidylglycerophosphatase and protein-tyrosine phosphatase 1 (PTPMT1, Q8WUK0); Cardiolipin synthase (CRLS1, Q9UJA2); Glycerol-3-phosphate acyltransferase

Genes in the diagram:
GPAM

Metabolites:
CDP-DG(22:6(4Z,7Z,10Z,13Z,16Z,19Z)/22:5(7Z,10Z,13Z,16Z,19Z)); Clupanodonoyl-CoA; Coenzyme A; Cytidine monophosphate; Cytidine triphosphate; Dihydroxyacetone phosphate; Docosahexaenoyl-CoA; Glycerol 3-phosphate; Hydrogen Ion; LysoPA(22:6(4Z,7Z,10Z,13Z,16Z,19Z)/0:0); NAD; NADH; PA(22:6(4Z,7Z,10Z,13Z,16Z,19Z)/22:5(7Z,10Z,13Z,16Z,19Z)); PG(16:0/16:0); PGP(22:6(4Z,7Z,10Z,13Z,16Z,19Z)/22:5(7Z,10Z,13Z,16Z,19Z)); Phosphate; Pyrophosphate; Water

Description:
Cardiolipin (CL) is an important component of the inner mitochondrial membrane where it constitutes about 20% of the total lipid composition. It is essential for the optimal function of numerous enzymes that are involved in mitochondrial energy metabolism (Wikipedia). Cardiolipin biosynthesis occurs mainly in the mitochondria, but there also exists an alternative synthesis route for CDP-diacylglycerol that takes place in the endoplasmic reticulum. This second route may supplement this pathway. All membrane-localized enzymes are coloured dark green in the image. First, dihydroxyacetone phosphate (or glycerone phosphate) from glycolysis is used by the cytosolic enzyme glycerol-3-phosphate dehydrogenase [NAD(+)] to synthesize sn-glycerol 3-phosphate. Second, the mitochondrial outer membrane enzyme glycerol-3-phosphate acyltransferase esterifies an acyl-group to the sn-1 position of sn-glycerol 3-phosphate to form 1-acyl-sn-glycerol 3-phosphate (lysophosphatidic acid or LPA). Third, the enzyme 1-acyl-sn-glycerol-3-phosphate acyltransferase converts LPA into phosphatidic acid (PA or 1,2-diacyl-sn-glycerol 3-phosphate) by esterifying an acyl-group to the sn-2 position of the glycerol backbone. PA is then transferred to the inner mitochondrial membrane to continue cardiolipin synthesis. Fourth, magnesium-dependent phosphatidate cytidylyltransferase catalyzes the conversion of PA into CDP-diacylglycerol. Fifth, CDP-diacylglycerol--glycerol-3-phosphate 3-phosphatidyltransferase synthesizes phosphatidylglycerophosphate (PGP). Sixth, phosphatidylglycerophosphatase and protein-tyrosine phosphatase dephosphorylates PGP to form phosphatidylglycerol (PG). Last, cardiolipin synthase catalyzes the synthesis of cardiolipin by transferring a phosphatidyl group from a second CDP-diacylglycerol to PG. It requires a divalent metal cation cofactor.

References:
PMID 16678169, PMID 21173190, PMID 22409430, PMID 18238778, PMID 24549054, PMID 7772607, PMID 14702039, PMID 17974005